BPE_RA9 (Devlin-Moyer/macaw): L-phenylalanine biosynthesis I
Organism: an organism or community that the file does not name
3 reactions and 2 genes.

1. chorismate mutase (CHORISMATEMUT-RXN), EC 5.4.99.5
   chorismate ⇌ prephenate  (system)
   Genes: BP0946

2. prephenate dehydratase (PREPHENATEDEHYDRAT-RXN), EC 4.2.1.51
   prephenate + H+ ⇌ CO2 + 2-oxo-3-phenylpropanoate + H2O  (system)
   Genes: BP0946

3. L-phenylalanine:2-oxoglutarate aminotransferase;glutamate:phenylpyruvate aminotransferase;phenylalanine transaminase;glutamate:phenylalanine aminotransferase;tyrosine/phenylalanine aminotransferase (PHEAMINOTRANS-RXN), EC 2.6.1.57
   L-glutamate + 2-oxo-3-phenylpropanoate ⇌ 2-oxoglutarate + L-phenylalanine  (system)
   Genes: BP2858

Genes: BP0946, BP2858